1349.246 (emmamglass/ProbioticsAndWomensHealth): Aminobenzoate degradation
Organism: Streptococcus uberis
5 reactions and 11 genes.
The model file names no subsystems; reactions are grouped by the subsystem or pathway that their identifiers have in BiGG, VMH, KEGG or MetaCyc, so a group may be only a fragment of its pathway.
Gene identifiers with a prefix, such as sub:SUB1020, appear to be sequence matches in KEGG and can belong to other species.

- Benzamide + H2O => Benzoate + NH3 in the cytosol. Acylamide aminohydrolase (EC 3.5.1.4), encoded by sub:SUB1020 or vei:Veis_0353 or fbt:D770_25305 or lagg:B0E33_10030 or sub:SUB1353.
- Vanillin + H2O + NAD <=> Vanillate + NADH + 2 H+ in the cytosol. vanillin:NAD oxidoreductase (EC 1.2.1.67), encoded by phr:C6569_00880 or pstg:E8M01_18255.
- Benzoyl phosphate + H2O => Phosphate + H+ + Benzoate in the cytosol. Benzoyl phosphate phosphohydrolase (EC 3.6.1.7), encoded by sub:SUB0394.
- 4-Nitrophenyl phosphate + H2O <=> PNP + Phosphate in the cytosol. 4-Nitrophenylphosphatase (EC 3.1.3.1, 3.1.3.2, 3.1.3.41), encoded by sub:SUB1086 or bph:Bphy_7446.
- (S)-Mandelate + FMN <=> Benzoylformate + FMNH2 in the cytosol. (S)-2-Hydroxy-2-Phenylacetate:Acceptor 2-Oxidoreductase (EC 1.1.99.31), encoded by bhm:D558_0941.